One subsystem of AGORA2 Sarcina nov ERR1022347, a genome-scale metabolic model of Sarcina nov ERR1022347, version 2.01: 4 reactions and 1 gene.

1. fumarate reductase, EC 1.3.99.1
   Fumarate + Menaquinol 8 => Menaquinone 8 + Succinate  (cytosol)
   MetaNetX MNXR26704

2. fumarate reductase, EC 1.3.99.1
   2-Demethylmenaquinol 8 + Fumarate => 2-Demethylmenaquinone 8 + Succinate  (cytosol)
   MetaNetX MNXR69006

3. fumarate reductase, EC 1.3.99.1
   Fumarate + Ubiquinol-8 => Ubiquinone-8 + Succinate  (cytosol)

4. phosphoenolpyruvate carboxykinase, EC 4.1.1.49
   ATP + Oxaloacetate => ADP + CO2 + Phosphoenolpyruvate  (cytosol)
   Genes: ERR1022347.contigs.RAST.CDS.1171

Subsystem: Citric acid cycle